One subsystem of MGYG000316505.gff (ParkinsonLab/ChickenGIT_modeling), a genome-scale metabolic model of an organism or community that the file does not name: 5 reactions and 2 genes.

- D-glucose-6-phosphate <-> D-fructose-6-phosphate in the cytosol. D-glucose-6-phosphate aldose-ketose-isomerase (EC 5.3.1.9), encoded by MGYG000316505_4_1428_2759.
- beta-D-Glucose 6-phosphate <-> D-fructose-6-phosphate in the cytosol. beta-D-Glucose 6-phosphate ketol-isomerase (EC 5.3.1.9), encoded by MGYG000316505_4_1428_2759.
- D-mannose-6-phosphate <-> D-Mannose1-phosphate in the cytosol. D-Mannose 6-phosphate 1,6-phosphomutase (EC 5.4.2.8, 2.7.5.7), encoded by MGYG000316505_46_1565_3235.
- D-glucose-6-phosphate <-> beta-D-Glucose 6-phosphate in the cytosol. alpha-D-Glucose 6-phosphate ketol-isomerase (EC 5.3.1.9), encoded by MGYG000316505_4_1428_2759.
- 6-O-phosphonato-alpha-D-glucopyranose <-> 6-O-phosphonato-beta-D-fructofuranose in the cytosol. alpha-D-Glucose 6-phosphate ketol-isomerase (EC 5.3.1.9), encoded by MGYG000316505_4_1428_2759.

Subsystem: GDP-mannose biosynthesis